AGORA2 Staphylococcus aureus M1277: genome-scale metabolic model of Staphylococcus aureus M1277 (version 2.01)
AGORA2 reconstructs the metabolism of human-associated microbes: drafts from KBase/ModelSEED refined with the DEMETER pipeline (Heinken et al. 2023, PMID 36658342).

The model has 1405 reactions, 1169 metabolites and 829 genes. Metabolites by compartment: cytosol 1003, extracellular space 166.

Subsystems (reactions, genes):
- Transport, extracellular: 190, 148
- Exchange/demand reaction: 183, 112
- Glycerophospholipid metabolism: 160, 22
- Fatty acid synthesis: 124, 11
- Cell wall biosynthesis: 74, 32
- Nucleotide interconversion: 67, 30
- Valine, leucine, and isoleucine metabolism: 33, 26
- Glycolysis/gluconeogenesis: 33, 33
- Ubiquinone and other terpenoid-quinone biosynthesis: 24, 12
- Arginine and proline metabolism: 24, 25
- Folate metabolism: 24, 18
- Pyrimidine synthesis: 23, 14
- Pyruvate metabolism: 22, 27
- Glycine, serine, alanine, and threonine metabolism: 22, 23
- Citric acid cycle: 21, 21
- Pentose phosphate pathway: 20, 19
- Methionine and cysteine metabolism: 19, 20
- Peptide metabolism: 18, 3
- Histidine metabolism: 17, 16
- Vitamin B2 metabolism: 14, 13
- Aminosugar metabolism: 13, 16
- Reactions with no subsystem: 13, 19
- Thiamine metabolism: 12, 9
- Vitamin B12 metabolism: 11, 3
- CoA synthesis: 11, 10
- Purine synthesis: 11, 12
- Phenylalanine metabolism: 11, 11
- Purine catabolism: 10, 9
- Heme synthesis: 10, 10
- Pyrimidine catabolism: 10, 4
- NAD metabolism: 10, 8
- Galactose metabolism: 9, 6
- Tryptophan metabolism: 9, 14
- Fatty acid oxidation: 9, 8
- Lysine metabolism: 8, 8
- Alanine and aspartate metabolism: 8, 8
- Terpenoid backbone biosynthesis: 8, 5
- Drug metabolism: 7, 5
- Glutamate metabolism: 7, 10
- Glyoxylate and dicarboxylate metabolism: 7, 9
- Glutathione metabolism: 6, 4
- Urea cycle: 6, 7
- Cholesterol metabolism: 6, 5
- Fructose and mannose metabolism: 6, 6
- Propanoate metabolism: 5, 7
- Butanoate metabolism: 5, 6
- Squalene and cholesterol synthesis: 5, 5
- Starch and sucrose metabolism: 5, 3
- Unassigned: 5, 4
- Beta-alanine metabolism: 4, 3
- Nucleotide salvage pathway: 4, 4
- Biotin metabolism: 4, 5
- Pentose and glucuronate interconversions: 3, 3
- Naphthalene degradation: 3, 1
- Inositol phosphate metabolism: 3, 1
- Tyrosine metabolism: 3, 4
- ROS detoxification: 3, 8
- Polycyclic aromatic hydrocarbon degradation: 2, 1
- Vitamin B6 metabolism: 2, 3
- Aminobenzoate degradation: 2, 2
- Methane metabolism: 2, 2
- Oxidative phosphorylation: 2, 5
- tRNA Charging: 2, 2
- Nitrogen metabolism: 2, 1
- Sulfur metabolism: 2, 4
- Benzoate degradation: 1, 1
- Tetrahydrobiopterin metabolism: 1, 1
- Miscellaneous: 1, 0
- Selenoamino acid metabolism: 1, 1
- Biosynthesis of siderophore group nonribosomal peptides: 1, 1
- Lipoate metabolism: 1, 2
- Others: 1, 1